# Cardiolipin Biosynthesis CL(i-13:0/i-14:0/19:0/24:0) (SMP0391375)

Organism: Homo sapiens
Category: Metabolite Pathway / Metabolic

## Reactions among these elements
1. Dihydroxyacetone phosphate + NADH => Glycerol 3-phosphate + NAD; catalysed by Glycerol-3-phosphate dehydrogenase [NAD(+)], cytoplasmic (GPD1)
2. Isotridecanoyl-CoA + Glycerol 3-phosphate => Coenzyme A + LysoPA(i-13:0/0:0); catalysed by Glycerol-3-phosphate acyltransferase (GPAM)
3. LysoPA(i-13:0/0:0) + Isotetradecanoyl-CoA => PA(i-13:0/i-14:0) + Coenzyme A; catalysed by 1-Acyl-sn-glycerol-3-phosphate acyltransferase epsilon (AGPAT5)
4. Cytidine triphosphate + PA(i-13:0/i-14:0) => Pyrophosphate + CDP-DG(i-13:0/i-14:0); catalysed by Phosphatidate cytidylyltransferase 2 (CDS2)
5. CDP-DG(i-13:0/i-14:0) + Glycerol 3-phosphate => PGP(i-13:0/i-14:0) + Cytidine monophosphate; catalysed by CDP-diacylglycerol--glycerol-3-phosphate 3-phosphatidyltransferase, mitochondrial (PGS1)

## Proteins
Glycerol-3-phosphate dehydrogenase [NAD(+)], cytoplasmic (GPD1, P21695); 1-Acyl-sn-glycerol-3-phosphate acyltransferase epsilon (AGPAT5, Q9NUQ2); Phosphatidate cytidylyltransferase 2 (CDS2, O95674); CDP-diacylglycerol--glycerol-3-phosphate 3-phosphatidyltransferase, mitochondrial (PGS1, Q32NB8); Phosphatidylglycerophosphatase and protein-tyrosine phosphatase 1 (PTPMT1, Q8WUK0); Cardiolipin synthase (CRLS1, Q9UJA2); Glycerol-3-phosphate acyltransferase

## Genes in the diagram
GPAM

## Metabolites
CDP-DG(i-13:0/i-14:0); Coenzyme A; Cytidine monophosphate; Cytidine triphosphate; Dihydroxyacetone phosphate; Glycerol 3-phosphate; Hydrogen Ion; Isotetradecanoyl-CoA; Isotridecanoyl-CoA; LysoPA(i-13:0/0:0); NAD; NADH; PA(i-13:0/i-14:0); PG(16:0/16:0); PGP(i-13:0/i-14:0); Phosphate; Pyrophosphate; Water

## Description
Cardiolipin (CL) is an important component of the inner mitochondrial membrane where it constitutes about 20% of the total lipid composition. It is essential for the optimal function of numerous enzymes that are involved in mitochondrial energy metabolism (Wikipedia). Cardiolipin biosynthesis occurs mainly in the mitochondria, but there also exists an alternative synthesis route for CDP-diacylglycerol that takes place in the endoplasmic reticulum. This second route may supplement this pathway. All membrane-localized enzymes are coloured dark green in the image. First, dihydroxyacetone phosphate (or glycerone phosphate) from glycolysis is used by the cytosolic enzyme glycerol-3-phosphate dehydrogenase [NAD(+)] to synthesize sn-glycerol 3-phosphate. Second, the mitochondrial outer membrane enzyme glycerol-3-phosphate acyltransferase esterifies an acyl-group to the sn-1 position of sn-glycerol 3-phosphate to form 1-acyl-sn-glycerol 3-phosphate (lysophosphatidic acid or LPA). Third, the enzyme 1-acyl-sn-glycerol-3-phosphate acyltransferase converts LPA into phosphatidic acid (PA or 1,2-diacyl-sn-glycerol 3-phosphate) by esterifying an acyl-group to the sn-2 position of the glycerol backbone. PA is then transferred to the inner mitochondrial membrane to continue cardiolipin synthesis. Fourth, magnesium-dependent phosphatidate cytidylyltransferase catalyzes the conversion of PA into CDP-diacylglycerol. Fifth, CDP-diacylglycerol--glycerol-3-phosphate 3-phosphatidyltransferase synthesizes phosphatidylglycerophosphate (PGP). Sixth, phosphatidylglycerophosphatase and protein-tyrosine phosphatase dephosphorylates PGP to form phosphatidylglycerol (PG). Last, cardiolipin synthase catalyzes the synthesis of cardiolipin by transferring a phosphatidyl group from a second CDP-diacylglycerol to PG. It requires a divalent metal cation cofactor.

## References
PMID 16678169, PMID 21173190, PMID 16460752, PMID 24549054, PMID 7772607, PMID 14702039, PMID 17974005